Pathway: One carbon pool by folate - Corynebacterium pseudotuberculosis P54B96
KEGG pathway cpp00670
Organism: Corynebacterium pseudotuberculosis P54B96 (Prokaryotes > Bacteria > Actinomycetota > Corynebacterium)
Genes are placed on KEGG's reference pathway by orthology. The organism may not use every step.
Class: Metabolism > Metabolism of cofactors and vitamins

C1-unit interconversion, prokaryotes (module M00140, complete in this genome):
1. Tetrahydrofolate <=> 5,10-Methylenetetrahydrofolate. 5,10-Methylenetetrahydrofolate + Glycine + H2O <=> Tetrahydrofolate + L-Serine (R00945, EC 2.1.2.1). Catalysed by glycine hydroxymethyltransferase: glyA (CpP54B96_0739).
2. 5,10-Methylenetetrahydrofolate <=> 5,10-Methenyltetrahydrofolate. 5,10-Methylenetetrahydrofolate + NADP+ <=> 5,10-Methenyltetrahydrofolate + NADPH (R01220, EC 1.5.1.5). Catalysed by methylenetetrahydrofolate dehydrogenase (NADP+) / methenyltetrahydrofolate cyclohydrolase: folD (CpP54B96_0452).
3. 5,10-Methenyltetrahydrofolate <=> 10-Formyltetrahydrofolate. 5,10-Methenyltetrahydrofolate + H2O <=> 10-Formyltetrahydrofolate + H+ (R01655, EC 3.5.4.9). Catalysed by methylenetetrahydrofolate dehydrogenase (NADP+) / methenyltetrahydrofolate cyclohydrolase: folD.
4. 10-Formyltetrahydrofolate <=> Tetrahydrofolate. Tetrahydrofolate + Formate + ATP <=> ADP + Orthophosphate + 10-Formyltetrahydrofolate (R00943, EC 6.3.4.3). Catalysed by formate--tetrahydrofolate ligase: fhs (CpP54B96_1060).

Further reactions:
  5-Methyltetrahydrofolate <=> Tetrahydrofolate. 5-Methyltetrahydrofolate + L-Homocysteine <=> Tetrahydrofolate + L-Methionine (R00946, EC 2.1.1.13). Catalysed by 5-methyltetrahydrofolate--homocysteine methyltransferase: metH (CpP54B96_1066).
  Tetrahydrofolate <=> 5,10-Methylenetetrahydrofolate. [Protein]-S8-aminomethyldihydrolipoyllysine + Tetrahydrofolate <=> Dihydrolipoylprotein + 5,10-Methylenetetrahydrofolate + Ammonia (R04125, EC 2.1.2.10). Catalysed by glycine cleavage system T protein (aminomethyltransferase): gcvT (CpP54B96_1461).
  5,10-Methylenetetrahydrofolate <=> Dihydrofolate. dUMP + 5,10-Methylenetetrahydrofolate <=> Dihydrofolate + dTMP (R02101, EC 2.1.1.45). Catalysed by thymidylate synthase: thyA (CpP54B96_0643).
  Dihydrofolate <=> Tetrahydrofolate. Tetrahydrofolate + NAD+ <=> Dihydrofolate + NADH + H+ (R00936, EC 1.5.1.3). Catalysed by dihydrofolate reductase: folA (CpP54B96_0642).
  Dihydrofolate <=> Tetrahydrofolate. Tetrahydrofolate + NADP+ <=> Dihydrofolate + NADPH + H+ (R00939, EC 1.5.1.3). Catalysed by dihydrofolate reductase: folA.
  5,10-Methylenetetrahydrofolate <=> Tetrahydrofolate. 5,10-Methylenetetrahydrofolate + dUMP + NADPH + H+ <=> Tetrahydrofolate + dTMP + NADP+ (R06613, EC 2.1.1.148). Catalysed by thymidylate synthase (FAD): thyX (CpP54B96_1288).
  5,10-Methenyltetrahydrofolate => Folinic acid. Folinic acid <=> 5,10-Methenyltetrahydrofolate + H2O (R02300, EC 2.1.2.10). Catalysed by glycine cleavage system T protein (aminomethyltransferase): gcvT.
  Folinic acid => 5,10-Methenyltetrahydrofolate. ATP + Folinic acid + H+ <=> ADP + Orthophosphate + 5,10-Methenyltetrahydrofolate (R02301, EC 6.3.3.2). Catalysed by 5-formyltetrahydrofolate cyclo-ligase: CpP54B96_0678.
  5,10-Methenyltetrahydrofolate => Tetrahydrofolate. 5'-Phosphoribosylglycinamide + 5,10-Methenyltetrahydrofolate + H2O <=> 5'-Phosphoribosyl-N-formylglycinamide + Tetrahydrofolate (R04326, EC 2.1.2.2). Catalysed by phosphoribosylglycinamide formyltransferase 1: purN (CpP54B96_0656).
  10-Formyltetrahydrofolate => Tetrahydrofolate. L-Methionyl-tRNA + 10-Formyltetrahydrofolate <=> Tetrahydrofolate + N-Formylmethionyl-tRNA (R03940, EC 2.1.2.9). Catalysed by methionyl-tRNA formyltransferase: fmt (CpP54B96_1138).
  10-Formyltetrahydrofolate <=> Tetrahydrofolate. 10-Formyltetrahydrofolate + 5'-Phosphoribosylglycinamide <=> Tetrahydrofolate + 5'-Phosphoribosyl-N-formylglycinamide (R04325, EC 2.1.2.2). Catalysed by phosphoribosylglycinamide formyltransferase 1: purN.
  10-Formyltetrahydrofolate <=> Tetrahydrofolate. 10-Formyltetrahydrofolate + 1-(5'-Phosphoribosyl)-5-amino-4-imidazolecarboxamide <=> Tetrahydrofolate + 1-(5'-Phosphoribosyl)-5-formamido-4-imidazolecarboxamide (R04560, EC 2.1.2.3). Catalysed by phosphoribosylaminoimidazolecarboxamide formyltransferase / IMP cyclohydrolase: purH (CpP54B96_0657).
  Folate => Tetrahydrofolate. Tetrahydrofolate + 2 NAD+ <=> Folate + 2 NADH + 2 H+ (R00937, EC 1.5.1.3). Catalysed by dihydrofolate reductase: folA.
  Folate => Tetrahydrofolate. Tetrahydrofolate + 2 NADP+ <=> Folate + 2 NADPH + 2 H+ (R00940, EC 1.5.1.3). Catalysed by dihydrofolate reductase: folA.
  Folate <=> Dihydrofolate. Dihydrofolate + NAD+ <=> Folate + NADH + H+ (R02235, EC 1.5.1.3). Catalysed by dihydrofolate reductase: folA.
  Folate <=> Dihydrofolate. Dihydrofolate + NADP+ <=> Folate + NADPH + H+ (R02236, EC 1.5.1.3). Catalysed by dihydrofolate reductase: folA.

Modules complete in this genome:
  C1-unit interconversion, prokaryotes (M00140)
  Betaine biosynthesis, choline => betaine (M00555)
  Glycine cleavage system (M00621)
